Shigella boydii Sb227_GCF_000012025.1.seed (wupeng1998/PEAR): One carbon pool by folate
Organism: Shigella boydii Sb227
8 reactions and 7 genes.
The model file names no subsystems; reactions are grouped by the subsystem or pathway that their identifiers have in BiGG, VMH, KEGG or MetaCyc, so a group may be only a fragment of its pathway.

- NADP + 5-Methyltetrahydrofolate ⇌ NADPH + H+ + 5-10-Methylenetetrahydrofolate in the cytosol. 5-methyltetrahydrofolate:NADP+ oxidoreductase (EC 1.5.1.20), encoded by WP_000007510.1.
- NADP + 5-10-Methylenetetrahydrofolate ⇌ NADPH + 5-10-Methenyltetrahydrofolate in the cytosol. 5,10-methylenetetrahydrofolate:NADP+ oxidoreductase (EC 1.5.1.5), encoded by WP_000729155.1.
- H2O + 5-10-Methenyltetrahydrofolate ⇌ H+ + 10-Formyltetrahydrofolate in the cytosol. 5,10-Methenyltetrahydrofolate 5-hydrolase(decyclizing) (EC 3.5.4.9), encoded by WP_000729155.1.
- 2 H+ + Tetrahydrofolate + N-Formyl-GAR ⇌ H2O + 5-10-Methenyltetrahydrofolate + GAR in the cytosol. rxn03005 (EC 2.1.2.2), encoded by WP_001028617.1.
- H2O + 5-10-Methenyltetrahydrofolate ⇌ H+ + 5-Formyltetrahydrofolate in the cytosol. S-Aminomethyldihydrolipoylprotein:(6S)-tetrahydrofolate aminomethyltransferase (ammonia-forming) (EC 2.1.2.10), encoded by WP_000919159.1.
- ATP + 5-Formyltetrahydrofolate → ADP + Phosphate + 5-10-Methenyltetrahydrofolate in the cytosol. 5-Formyltetrahydrofolate cyclo-ligase (ADP-forming) (EC 6.3.3.2), encoded by WP_000192748.1.
- NADP + Tetrahydrofolate ⇌ NADPH + H+ + Dihydrofolate in the cytosol. 5,6,7,8-Tetrahydrofolate:NADP+ oxidoreductase (EC 1.5.1.3), encoded by WP_000513665.1 or WP_000624375.1.
- NADP + Dihydrofolate ⇌ NADPH + H+ + Folate in the cytosol. Dihydrofolate:NADP+ oxidoreductase (EC 1.5.1.3), encoded by WP_000513665.1 or WP_000624375.1.